Threonine and Lysine Metabolism in an organism or community that the file does not name
Subsystem of iS_1188 (pascalaldo/bigg_models_data), a genome-scale metabolic model of an organism or community that the file does not name. It holds 17 reactions and 17 genes.
The model file names no subsystems; reactions are grouped by the subsystem or pathway that their identifiers have in BiGG, VMH, KEGG or MetaCyc, so a group may be only a fragment of its pathway.

1. aspartate kinase, EC 2.7.2.4
   L-Aspartate + ATP <=> 4-Phospho-L-aspartate + ADP  (cytosol)
   Genes: S0002 or S3729 or S3550

2. aspartate-semialdehyde dehydrogenase, EC 1.2.1.11
   L-Aspartate 4-semialdehyde + NADP+ + Phosphate <=> 4-Phospho-L-aspartate + H+ + NADPH  (cytosol)
   Genes: S4307

3. L-allo-threonine dehydrogenase, EC 1.1.1.381
   L-Allo-threonine + NADP+ <=> L-2-Amino-3-oxobutanoate + H+ + NADPH  (cytosol)
   Genes: S1681

4. L-2-amino-3-oxobutanoate decarboxylation (spontaneous), EC 1.1.1.381
   L-2-Amino-3-oxobutanoate + H+ => Aminoacetone + CO2  (cytosol)
   Genes: none (spontaneous)

5. homoserine dehydrogenase (NADPH), EC 1.1.1.3
   L-Homoserine + NADP+ <=> L-Aspartate 4-semialdehyde + H+ + NADPH  (cytosol)
   Genes: S3729 or S0002

6. dihydrodipicolinate synthase
   L-Aspartate 4-semialdehyde + Pyruvate => 2,3-Dihydrodipicolinate + 2 H2O + H+  (cytosol)
   Genes: S2671

7. dihydrodipicolinate reductase (NADPH), EC 1.3.1.26
   2,3-Dihydrodipicolinate + H+ + NADPH => NADP+ + 2,3,4,5-Tetrahydrodipicolinate  (cytosol)
   Genes: S0030

8. tetrahydrodipicolinate succinylase, EC 2.3.1.117
   H2O + Succinyl-CoA + 2,3,4,5-Tetrahydrodipicolinate => CoA + N-Succinyl-2-L-amino-6-oxoheptanedioate  (cytosol)
   Genes: S0159

9. succinyldiaminopimelate transaminase, EC 2.6.1.17
   2-Oxoglutarate + N-Succinyl-LL-2,6-diaminoheptanedioate <=> L-Glutamate + N-Succinyl-2-L-amino-6-oxoheptanedioate  (cytosol)
   Genes: S4385

10. homoserine kinase, EC 2.7.1.39
   ATP + L-Homoserine => ADP + H+ + O-Phospho-L-homoserine  (cytosol)
   Genes: S0003

11. threonine synthase, EC 4.2.3.1
   H2O + O-Phospho-L-homoserine => Phosphate + L-Threonine  (cytosol)
   Genes: S0004

12. phospho-L-threonine phosphatase (periplasmic), EC 3.1.3
   H2O + L-Threonine O-3-phosphate => Phosphate + L-Threonine  (periplasm)
   Genes: S3580

13. succinyl-diaminopimelate desuccinylase, EC 3.5.1.18
   H2O + N-Succinyl-LL-2,6-diaminoheptanedioate => LL-2,6-Diaminoheptanedioate + Succinate  (cytosol)
   Genes: S2665

14. diaminopimelate epimerase, EC 5.1.1.7
   LL-2,6-Diaminoheptanedioate <=> meso-2,6-Diaminoheptanedioate  (cytosol)
   Genes: S3869

15. diaminopimelate decarboxylase, EC 4.1.1.20
   meso-2,6-Diaminoheptanedioate + H+ => CO2 + L-Lysine  (cytosol)
   Genes: S3046

16. lysine decarboxylase, EC 4.1.1.18
   H+ + L-Lysine => 1,5-Diaminopentane + CO2  (cytosol)
   Genes: S0179

17. lysine 2,3-aminomutase, EC 5.4.3.2
   L-Lysine => (3S)-3,6-Diaminohexanoate  (cytosol)
   Genes: S4569